One subsystem of Path2Models BMID000000142345, a genome-scale metabolic model of Helicobacter cinaedi (strain PAGU611): 9 reactions and 7 genes.
The model assigns no subsystems; reactions are grouped by the KEGG pathway of their KEGG reaction, so a group may be only a fragment of its pathway. Arrows are two-way because the pipeline did not curate directions.

reaction | equation | compartment | EC | gene rule | PMID
L-Glutamate:ammonia ligase (ADP-forming) | H(+) + L-glutamine zwitterion + ADP + phosphate <=> NH4(+) + ATP + L-glutamate | intracellular | 6.3.1.2 | glnA | -
L-Glutamate:NADP+ oxidoreductase (deaminating) | H2O + NADP(+) + L-glutamate <=> H(+) + NH4(+) + 2-oxoglutarate + NADPH | intracellular | 1.4.1.13, 1.4.1.2, 1.4.1.3, 1.4.1.4 | gdhA or HCN_RS04415 | -
L-glutamate:NAD+ oxidoreductase (deaminating) | H2O + NAD(+) + L-glutamate <=> H(+) + NADH(2-) + NH4(+) + 2-oxoglutarate | intracellular | 1.4.1.2, 1.4.1.3, 1.4.1.4 | gdhA or HCN_RS04415 | -
L-glutamate:NAD+ oxidoreductase (transaminating) | H(+) + NADH(2-) + 2-oxoglutarate + L-glutamine zwitterion <=> NAD(+) + 2 L-glutamate | intracellular | 1.4.1.14 | HCN_RS04415 or gdhA or asnB | -
L-Glutamate:NADP+ oxidoreductase (transaminating) | H(+) + 2-oxoglutarate + L-glutamine zwitterion + NADPH <=> NADP(+) + 2 L-glutamate | intracellular | 1.4.1.13 | HCN_RS04415 or gdhA or asnB | -
Reduced flavodoxin:dinitrogen oxidoreductase (ATP-hydrolysing) | H2O + ATP + 6 a reduced flavodoxin + dinitrogen <=> 2 NH4(+) + 6 an oxidized flavodoxin + ADP + phosphate | intracellular | 1.19.6.1 | HCN_RS09375 | -
reduced ferredoxin:dinitrogen oxidoreductase (ATP-hydrolysing) | 8 H(+) + 8 reduced ferredoxin + 16 H2O + 16 ATP + dinitrogen <=> 2 NH4(+) + 8 oxidized ferredoxin + 16 ADP + 16 phosphate + H2 | intracellular | 1.18.6.1 | HCN_RS09375 | -
ethylnitronate:oxygen 2-oxidoreductase (nitrite-forming) | H(+) + nitrite + H2O + flavin mononucleotide + acetaldehyde <=> FMNH2 + nitroethane + dioxygen | intracellular | 1.13.12.16 | HCN_RS01785 | -
carbonate hydro-lyase (carbon-dioxide-forming) | H(+) + bicarbonate <=> CO(2) + H2O | intracellular | 1.6.5.4, 4.2.1.1 | HCN_RS04265 | -

Subsystem: Nitrogen metabolism